Steroid degradation in Dehalococcoides sp. (strain CBDB1)
Subsystem of Path2Models BMID000000140741, a genome-scale metabolic model of Dehalococcoides sp. (strain CBDB1). It holds 6 reactions.
The model assigns no subsystems; reactions are grouped by the KEGG pathway of their KEGG reaction, so a group may be only a fragment of its pathway. Arrows are two-way because the pipeline did not curate directions.

1. 4,5:9,10-diseco-3-hydroxy-5,9,17-trioxoandrosta-1(10),2-diene-4-oate hydrolase ( (2Z,4Z)-2-hydroxyhexa-2,4-dienoate-forming), EC 3.7.1.17
   H2O + 3-Hydroxy-5,9,17-trioxo-4,5:9,10-disecoandrosta-1(10),2-dien-4-oate ⇌ H(+) + 2-Hydroxy-cis-hex-2,4-dienoate + 9,17-dioxo-1,2,3,4,10,19-hexanorandrostan-5-oate  (intracellular)

2. 3,4-Dihydroxy-9,10-secoandrosta-1,3,5(10)-triene-9,17-dione:oxygen 4,5-oxidoreductase (decyclizing), EC 1.13.11.25
   H(+) + 3-Hydroxy-5,9,17-trioxo-4,5:9,10-disecoandrosta-1(10),2-dien-4-oate ⇌ 3,4-dihydroxy-9,10-secoandrosta-1,3,5(10)-triene-9,17-dione + dioxygen  (intracellular)

3. 3-hydroxy-9,10-secoandrosta-1,3,5(10)-triene-9,17-dione,FMNH2:oxygen oxidoreductase, EC 1.14.14.12
   H(+) + H2O + 3,4-dihydroxy-9,10-secoandrosta-1,3,5(10)-triene-9,17-dione + flavin mononucleotide ⇌ FMNH2 + dioxygen + 3-hydroxy-9,10-secoandrosta-1,3,5(10)-triene-9,17-dione  (intracellular)

4. R09885
   3-hydroxy-9,10-secoandrosta-1,3,5(10)-triene-9,17-dione ⇌ 9alpha-hydroxyandrosta-1,4-diene-3,17-dione  (intracellular)

5. androsta-1,4-diene-3,17-dione,NADH:oxygen oxidoreductase (9alpha-hydroxylating), EC 1.14.13.142
   H2O + 9alpha-hydroxyandrosta-1,4-diene-3,17-dione + NAD(+) ⇌ H(+) + NADH(2-) + androsta-1,4-diene-3,17-dione + dioxygen  (intracellular)

6. androstenedione:acceptor Delta1-oxidoreductase, EC 1.3.99.4
   androstenedione + an oxidized electron acceptor ⇌ AH2 + androsta-1,4-diene-3,17-dione  (intracellular)